NAD biosynthesis from 2-amino-3-carboxymuconate semialdehyde in an organism or community that the file does not name
Subsystem of 378_genome (pavan-kumar-s/community_modelling), a genome-scale metabolic model of an organism or community that the file does not name. It holds 5 reactions and 3 genes.

1. ATP:nicotinamide-nucleotide adenylyltransferase (rxn00105_c0), EC 2.7.7.18
   ATP + Nicotinamide ribonucleotide <=> NAD + PPi  (cytosol)
   Genes: NODE_3_76854_77417
   KEGG R00137; MetaNetX MNXR95841

2. Nicotinate-nucleotide:pyrophosphate phosphoribosyltransferase (carboxylating) (rxn02402_c0), EC 2.4.2.19
   H+ + PRPP + Quinolinate => CO2 + PPi + Nicotinate ribonucleotide  (cytosol)
   Genes: NODE_1_2213901_2214716
   KEGG R03348; MetaNetX MNXR101980

3. ATP:nicotinamide-nucleotide adenylyltransferase (rxn02155_c0), EC 2.7.7.18
   ATP + Nicotinate ribonucleotide <=> PPi + Deamido-NAD  (cytosol)
   Genes: NODE_3_76854_77417
   KEGG R03005; MetaNetX MNXR101978

4. deamido-NAD+:ammonia ligase (AMP-forming) (rxn00138_c0), EC 6.3.5.1
   ATP + NH3 + Deamido-NAD => 2 H+ + NAD + AMP + PPi  (cytosol)
   Genes: NODE_4_184519_182612
   KEGG R00189; MetaNetX MNXR101897

5. Deamido-NAD+:L-glutamine amido-ligase (AMP-forming) (rxn00190_c0), EC 6.3.5.1
   H2O + ATP + L-Glutamine + Deamido-NAD => 2 H+ + NAD + L-Glutamate + AMP + PPi  (cytosol)
   Genes: NODE_4_184519_182612
   KEGG R00257; MetaNetX MNXR97678